One subsystem of P3_D2 (Mvgnu/glyclact), a genome-scale metabolic model of an organism or community that the file does not name: 5 reactions and 5 genes.
The model file names no subsystems; reactions are grouped by the subsystem or pathway that their identifiers have in BiGG, VMH, KEGG or MetaCyc, so a group may be only a fragment of its pathway.

reaction | equation | compartment | EC | gene rule | PMID
A6PAG | ATP + D-Galactose => ADP + D-Galactose 6-phosphate + H+ | cytosol | - | - | -
A6PAG2 | ATP + Beta D-Galactose => ADP + D-Galactose 6-phosphate + H+ | cytosol | - | - | -
D Fructose 1 phosphate D glyceraldehyde 3 phosphate lyase | D-Fructose 1-phosphate <=> Dihydroxyacetone phosphate + D-Glyceraldehyde | cytosol | 4.1.2.13 | HCFLCFEL_00358 or HCFLCFEL_02926 | -
Mannose 1 phosphate guanylyltransferase | GTP + H+ + D-Mannose 1-phosphate => GDP-D-mannose + Diphosphate | cytosol | 2.7.7.13 | HCFLCFEL_03166 | -
D sorbitol dehydrogenase  D fructose producing | NAD+ + D-Sorbitol => D-Fructose + H+ + NADH | cytosol | 1.1.1.14, 1.1.1.15 | HCFLCFEL_00444 or HCFLCFEL_01625 | -

Subsystem: Fructose and mannose metabolism